draftMeliloti (diCenzo-GC/Tn-Core): Biosynthesis of unsaturated fatty acids
Organism: an organism or community that the file does not name
10 reactions and 2 genes.
The model file names no subsystems; reactions are grouped by the subsystem or pathway that their identifiers have in BiGG, VMH, KEGG or MetaCyc, so a group may be only a fragment of its pathway.

1. rxn11726, EC 3.1.2.-
   H2O + (7Z,10Z,13Z,16Z)-Docosatetraenoyl-CoA <-> 2 H+ + CoA + Adrenic acid  (cytosol)
   Genes: smb20171 or smc01273
   Note: PROTEIN_ASSOCIATION:(smb20171 or smc01273)

2. rxn11723, EC 3.1.2.-
   H2O + Nervonoyl-CoA <-> 2 H+ + CoA + Nervonic acid  (cytosol)
   Genes: smb20171 or smc01273
   Note: PROTEIN_ASSOCIATION:(smb20171 or smc01273)

3. rxn11724, EC 3.1.2.-
   H2O + (7Z,10Z,13Z,16Z,19Z)-Docosapentaenoyl-CoA <-> 2 H+ + CoA + Docosapentaenoic acid  (cytosol)
   Genes: smb20171 or smc01273
   Note: PROTEIN_ASSOCIATION:(smb20171 or smc01273)

4. rxn11721, EC 3.1.2.-
   H2O + Icosenoyl-CoA <-> 2 H+ + CoA + Icosenoic acid  (cytosol)
   Genes: smb20171 or smc01273
   Note: PROTEIN_ASSOCIATION:(smb20171 or smc01273)

5. rxn11719, EC 3.1.2.-
   H2O + Behenoyl-CoA <-> H+ + CoA + Docosanoate  (cytosol)
   Genes: smc01273 or smb20171
   Note: PROTEIN_ASSOCIATION:(smc01273 or smb20171)

6. rxn11722, EC 3.1.2.-
   H2O + Docosenoyl-CoA <-> 2 H+ + CoA + Erucic acid  (cytosol)
   Genes: smb20171 or smc01273
   Note: PROTEIN_ASSOCIATION:(smb20171 or smc01273)

7. rxn11801, EC 3.1.2.-
   H2O + (13Z,16Z)-Docosadi-13,16-enoyl-CoA <-> 2 H+ + CoA + 13,16-Docosadienoic acid  (cytosol)
   Genes: smc01273 or smb20171
   Note: PROTEIN_ASSOCIATION:(smc01273 or smb20171)

8. rxn11727, EC 3.1.2.-
   H2O + (11Z,14Z,17Z)-Icosatrienoyl-CoA <-> 2 H+ + CoA + ETA  (cytosol)
   Genes: smb20171 or smc01273
   Note: PROTEIN_ASSOCIATION:(smb20171 or smc01273)

9. rxn11720, EC 3.1.2.-
   H2O + Lignoceroyl-CoA <-> 2 H+ + CoA + tetracosanoate  (cytosol)
   Genes: smc01273 or smb20171
   Note: PROTEIN_ASSOCIATION:(smc01273 or smb20171)

10. rxn11725, EC 3.1.2.-
   H2O + (11Z,14Z)-Icosadienoyl-CoA <-> 2 H+ + CoA + Icosadienoic acid  (cytosol)
   Genes: smb20171 or smc01273
   Note: PROTEIN_ASSOCIATION:(smb20171 or smc01273)